Thiamine metabolism in Alistipes ihumii AP11
Subsystem of 1211813.139 (emmamglass/ProbioticsAndWomensHealth), a genome-scale metabolic model of Alistipes ihumii AP11. It holds 8 reactions and 13 genes.
The model file names no subsystems; reactions are grouped by the subsystem or pathway that their identifiers have in BiGG, VMH, KEGG or MetaCyc, so a group may be only a fragment of its pathway.
The model names genes by KEGG entries, such as pdn:HMPREF9137_0302. These are probably homologs, not this organism's own genes.

- Toxopyrimidine + ATP ⇌ ADP + H+ + 4-Amino-5-phosphomethyl-2-methylpyrimidine in the cytosol. Hydroxymethylpyrimidine Kinase (Phosphorylating) (EC 2.7.1.49), encoded by pdn:HMPREF9137_0302 or pit:PIN17_A0736 or pdt:Prede_1751 or ald:GFH31_00780.
- 4-Amino-5-phosphomethyl-2-methylpyrimidine + ATP ⇌ 4-Amino-2-methyl-5-diphosphomethylpyrimidine + ADP in the cytosol. Hydroxymethylpyrimidine Phosphokinase (EC 2.7.4.7), encoded by pdn:HMPREF9137_0302 or pit:PIN17_A0736 or pdt:Prede_1751 or ald:GFH31_00780.
- 4-Methyl-5--2-phosphoethyl-thiazole + H+ + 4-Amino-2-methyl-5-diphosphomethylpyrimidine ⇌ PPi + Thiamine phosphate in the cytosol. Tmp-Ppase (EC 2.5.1.3), encoded by ald:GFH31_06520 or pow:IJ21_39240.
- Thiamine phosphate + ATP → TPP + ADP in the cytosol. ATP:thiamin-phosphate phosphotransferase (EC 2.7.4.16), encoded by ald:GFH31_11405 or ald:GFH31_00775.
- H2O + TPP ⇌ Phosphate + H+ + Thiamine phosphate in the cytosol. Thiamin Diphosphate Phosphohydrolase (EC 3.6.1.15), encoded by ald:GFH31_11195 or psuu:Psuf_007680.
- H2O + Thiamine phosphate → Thiamin + Phosphate + H+ in the cytosol. Rxnqt-4191.D (EC 3.1.3.-, 3.1.3.100, 3.1.3.2), encoded by ald:GFH31_11195 or psuu:Psuf_007680 or ald:GFH31_06310.
- Glyceraldehyde3-phosphate + Pyruvate + H+ → 1-deoxy-D-xylulose5-phosphate + CO2 in the cytosol. 1-Deoxy-D-Xylulose-5-Phosphate Synthase (EC 2.2.1.7), encoded by ald:GFH31_09060.
- 4-Methyl-5--2-hydroxyethyl-thiazole + ATP ⇌ ADP + H+ + 4-Methyl-5--2-phosphoethyl-thiazole in the cytosol. Hydroxyethylthiazole Kinase (EC 2.7.1.50), encoded by rry:C1O28_07875.

Genes: pdn:HMPREF9137_0302, pit:PIN17_A0736, pdt:Prede_1751, ald:GFH31_00780, ald:GFH31_11405, ald:GFH31_00775, ald:GFH31_09060, ald:GFH31_06520, pow:IJ21_39240, ald:GFH31_11195, psuu:Psuf_007680, ald:GFH31_06310, rry:C1O28_07875